Cardiolipin Biosynthesis CL(18:1(9Z)/22:5(7Z,10Z,13Z,16Z,19Z)/16:0/20:2(11Z,14Z)) (SMP0293549)

Organism: Mus musculus
Category: Metabolite Pathway / Metabolic

Description
Cardiolipin (CL) is an important component of the inner mitochondrial membrane where it constitutes about 20% of the total lipid composition. It is essential for the optimal function of numerous enzymes that are involved in mitochondrial energy metabolism (Wikipedia). Cardiolipin biosynthesis occurs mainly in the mitochondria, but there also exists an alternative synthesis route for CDP-diacylglycerol that takes place in the endoplasmic reticulum. This second route may supplement this pathway. All membrane-localized enzymes are coloured dark green in the image. First, dihydroxyacetone phosphate (or glycerone phosphate) from glycolysis is used by the cytosolic enzyme glycerol-3-phosphate dehydrogenase [NAD(+)] to synthesize sn-glycerol 3-phosphate. Second, the mitochondrial outer membrane enzyme glycerol-3-phosphate acyltransferase esterifies an acyl-group to the sn-1 position of sn-glycerol 3-phosphate to form 1-acyl-sn-glycerol 3-phosphate (lysophosphatidic acid or LPA). Third, the enzyme 1-acyl-sn-glycerol-3-phosphate acyltransferase converts LPA into phosphatidic acid (PA or 1,2-diacyl-sn-glycerol 3-phosphate) by esterifying an acyl-group to the sn-2 position of the glycerol backbone. PA is then transferred to the inner mitochondrial membrane to continue cardiolipin synthesis. Fourth, magnesium-dependent phosphatidate cytidylyltransferase catalyzes the conversion of PA into CDP-diacylglycerol. Fifth, CDP-diacylglycerol--glycerol-3-phosphate 3-phosphatidyltransferase synthesizes phosphatidylglycerophosphate (PGP). Sixth, phosphatidylglycerophosphatase and protein-tyrosine phosphatase dephosphorylates PGP to form phosphatidylglycerol (PG). Last, cardiolipin synthase catalyzes the synthesis of cardiolipin by transferring a phosphatidyl group from a second CDP-diacylglycerol to PG. It requires a divalent metal cation cofactor.

References
PMID 3027100, PMID 3755721, PMID 3015943, PMID 1721057, PMID 16682971, PMID 16141072